A KEGG organism pathway
Organism: Gracilibacillus salinarum (Prokaryotes > Bacteria > Bacilli > Gracilibacillus)
Derived from the reference map by orthology, which does not show that the pathway is active here.

Reaction sequence 1:
1) ADP => dADP. dADP + Thioredoxin disulfide + H2O <=> Thioredoxin + ADP (R02017, EC 1.17.4.1). Catalysed by ribonucleoside-diphosphate reductase alpha chain: MUN87_20385; ribonucleoside-diphosphate reductase beta chain: MUN87_20380.
2) dADP <=> dATP. ATP + dADP <=> ADP + dATP (R01137, EC 2.7.4.6). Catalysed by nucleoside-diphosphate kinase: ndk (MUN87_02940).
3) New starting compound: GDP => dGDP. dGDP + Thioredoxin disulfide + H2O <=> GDP + Thioredoxin (R02019, EC 1.17.4.1). Catalysed by ribonucleoside-diphosphate reductase alpha chain: MUN87_20385; ribonucleoside-diphosphate reductase beta chain: MUN87_20380.
4) dGDP <=> dGTP. ATP + dGDP <=> ADP + dGTP (R01857, EC 2.7.4.6). Catalysed by nucleoside-diphosphate kinase: ndk.
5) New starting compound: CDP => dCDP. dCDP + Thioredoxin disulfide + H2O <=> Thioredoxin + CDP (R02024, EC 1.17.4.1). Catalysed by ribonucleoside-diphosphate reductase alpha chain: MUN87_20385; ribonucleoside-diphosphate reductase beta chain: MUN87_20380.
6) dCDP <=> dCTP. ATP + dCDP <=> ADP + dCTP (R02326, EC 2.7.4.6). Catalysed by nucleoside-diphosphate kinase: ndk.
7) New starting compound: UDP <=> dUDP. dUDP + Thioredoxin disulfide + H2O <=> Thioredoxin + UDP (R02018, EC 1.17.4.1). Catalysed by ribonucleoside-diphosphate reductase alpha chain: MUN87_20385; ribonucleoside-diphosphate reductase beta chain: MUN87_20380.
8) dUDP <=> dUTP. ATP + dUDP <=> ADP + dUTP (R02331, EC 2.7.4.6). Catalysed by nucleoside-diphosphate kinase: ndk.

Reaction sequence 2:
1) IMP => Xanthosine 5'-phosphate. IMP + NAD+ + H2O <=> Xanthosine 5'-phosphate + NADH + H+ (R01130, EC 1.1.1.205). Catalysed by IMP dehydrogenase: guaB (MUN87_13705).
2) Xanthosine 5'-phosphate => GMP. ATP + Xanthosine 5'-phosphate + Ammonia <=> AMP + Diphosphate + GMP (R01230, EC 6.3.5.2). Catalysed by GMP synthase (glutamine-hydrolysing): guaA (MUN87_17065). Alternatively: ATP + Xanthosine 5'-phosphate + L-Glutamine + H2O <=> AMP + Diphosphate + GMP + L-Glutamate (R01231, EC 6.3.5.2). Catalysed by GMP synthase (glutamine-hydrolysing): guaA.
3) GMP <=> GDP. ATP + GMP <=> ADP + GDP (R00332, EC 2.7.4.8). Catalysed by guanylate kinase: gmk (MUN87_01030).
4) GDP <=> GTP. ATP + GDP <=> ADP + GTP (R00330, EC 2.7.4.6). Catalysed by nucleoside-diphosphate kinase: ndk.

Reaction sequence 3:
1) UMP <=> UDP. ATP + UMP <=> ADP + UDP (R00158, EC 2.7.4.22). Catalysed by uridylate kinase: pyrH (MUN87_01480).
2) UDP <=> UTP. ATP + UDP <=> ADP + UTP (R00156, EC 2.7.4.6). Catalysed by nucleoside-diphosphate kinase: ndk.
3) UTP => CTP. ATP + UTP + Ammonia <=> ADP + Orthophosphate + CTP (R00571, EC 6.3.4.2). Catalysed by CTP synthase: MUN87_09545. Alternatively: ATP + UTP + L-Glutamine + H2O <=> ADP + Orthophosphate + CTP + L-Glutamate (R00573, EC 6.3.4.2). Catalysed by CTP synthase: MUN87_09545.
4) CTP <=> CDP. ATP + CDP <=> ADP + CTP (R00570, EC 2.7.4.6). Catalysed by nucleoside-diphosphate kinase: ndk.

Reaction sequence 4:
1) IMP => N6-(1,2-Dicarboxyethyl)-AMP. GTP + IMP + L-Aspartate <=> GDP + Orthophosphate + N6-(1,2-Dicarboxyethyl)-AMP (R01135, EC 6.3.4.4). Catalysed by adenylosuccinate synthase: MUN87_13535.
2) N6-(1,2-Dicarboxyethyl)-AMP => AMP. N6-(1,2-Dicarboxyethyl)-AMP <=> Fumarate + AMP (R01083, EC 4.3.2.2). Catalysed by adenylosuccinate lyase: purB (MUN87_17150).
3) AMP <=> ADP. ATP + AMP <=> 2 ADP (R00127, EC 2.7.4.3). Catalysed by adenylate kinase: MUN87_14460.
4) ADP <=> ATP. ATP + NDP <=> ADP + Nucleoside triphosphate (R00331, EC 2.7.4.6). Catalysed by nucleoside-diphosphate kinase: ndk.

Reaction sequence 5 (genes listed for only part of it):
1) UDP <=> dUDP. Reaction R02018 (MUN87_20385, MUN87_20380), as in step 7 of reaction sequence 1.
2) dUDP <=> dUTP. Reaction R02331 (ndk), as in step 8 of reaction sequence 1.
3) dUTP => dUMP. Reaction R02100. No gene is listed for this step.
4) dUMP => dTMP. dUMP + 5,10-Methylenetetrahydrofolate <=> Dihydrofolate + dTMP (R02101, EC 2.1.1.45). Catalysed by thymidylate synthase: MUN87_02695.
5) dTMP => dTDP. ATP + dTMP <=> ADP + dTDP (R02094, EC 2.7.4.9). Catalysed by dTMP kinase: tmk (MUN87_13850).
6) dTDP <=> dTTP. ATP + dTDP <=> ADP + dTTP (R02093, EC 2.7.4.6). Catalysed by nucleoside-diphosphate kinase: ndk.

Reaction sequence 6 (genes listed for only part of it):
1) AMP => IMP. Reaction R00181. No gene is listed for this step.
2) IMP => Inosine. IMP + H2O <=> Inosine + Orthophosphate (R01126, EC 3.1.3.5). Catalysed by 5'-nucleotidase / UDP-sugar diphosphatase: MUN87_19415.
3) From the substrate of step 1: AMP => Adenosine. AMP + H2O <=> Adenosine + Orthophosphate (R00183, EC 3.1.3.5). Catalysed by 5'-nucleotidase / UDP-sugar diphosphatase: MUN87_19415.
4) Adenosine => Inosine. Adenosine + H2O <=> Inosine + Ammonia (R01560, EC 3.5.4.4). Catalysed by purine-nucleoside/S-methyl-5'-thioadenosine phosphorylase / adenosine deaminase: pgeF (MUN87_00915).
5) Inosine <=> Hypoxanthine. Inosine + Orthophosphate <=> Hypoxanthine + alpha-D-Ribose 1-phosphate (R01863, EC 2.4.2.1). Catalysed by purine-nucleoside phosphorylase: MUN87_00390; purine-nucleoside phosphorylase: deoD (MUN87_00030); purine-nucleoside/S-methyl-5'-thioadenosine phosphorylase / adenosine deaminase: pgeF.
6) Hypoxanthine => Xanthine. Hypoxanthine + NAD+ + H2O <=> Xanthine + NADH + H+ (R01768, EC 1.17.1.4). Catalysed by xanthine dehydrogenase molybdenum-binding subunit: MUN87_11325, pucD (MUN87_11330), MUN87_11335, MUN87_11345.
7) Xanthine => Urate. Xanthine + NAD+ + H2O <=> Urate + NADH + H+ (R02103, EC 1.17.1.4). Catalysed by xanthine dehydrogenase molybdenum-binding subunit: MUN87_11325, pucD, MUN87_11335, MUN87_11345.

Reaction sequence 7:
1) GMP => Guanosine. GMP + H2O <=> Guanosine + Orthophosphate (R01227, EC 3.1.3.5). Catalysed by 5'-nucleotidase / UDP-sugar diphosphatase: MUN87_19415.
2) Guanosine <=> Guanine. Guanosine + Orthophosphate <=> Guanine + alpha-D-Ribose 1-phosphate (R02147, EC 2.4.2.1). Catalysed by purine-nucleoside phosphorylase: MUN87_00390; purine-nucleoside phosphorylase: deoD; purine-nucleoside/S-methyl-5'-thioadenosine phosphorylase / adenosine deaminase: pgeF.
3) Guanine => Xanthine. Guanine + H2O <=> Xanthine + Ammonia (R01676, EC 3.5.4.3). Catalysed by guanine deaminase: MUN87_06055, guaD (MUN87_19605).
4) Xanthine => Urate. Reaction R02103 (MUN87_11325, pucD, MUN87_11335, MUN87_11345), as in step 7 of reaction sequence 6.

Further reactions:
* Adenine <=> AMP. AMP + Diphosphate <=> Adenine + 5-Phospho-alpha-D-ribose 1-diphosphate (R00190, EC 2.4.2.7). Catalysed by adenine phosphoribosyltransferase: MUN87_04270.
* Adenine => Hypoxanthine. Adenine + H2O <=> Hypoxanthine + Ammonia (R01244, EC 3.5.4.2). Catalysed by adenine deaminase: ade (MUN87_10380), MUN87_17310.
* Hypoxanthine => IMP. IMP + Diphosphate <=> Hypoxanthine + 5-Phospho-alpha-D-ribose 1-diphosphate (R01132, EC 2.4.2.8). Catalysed by hypoxanthine phosphoribosyltransferase: hpt (MUN87_14060).
* GMP => IMP. IMP + Ammonia + NADP+ <=> GMP + NADPH + H+ (R01134, EC 1.7.1.7). Catalysed by GMP reductase: guaC (MUN87_06000).
* dGMP => Deoxyguanosine. dGMP + H2O <=> Deoxyguanosine + Orthophosphate (R01968, EC 3.1.3.5). Catalysed by 5'-nucleotidase / UDP-sugar diphosphatase: MUN87_19415.
* Deoxyguanosine <=> Guanine. Deoxyguanosine + Orthophosphate <=> Guanine + 2-Deoxy-D-ribose 1-phosphate (R01969, EC 2.4.2.1). Catalysed by purine-nucleoside phosphorylase: MUN87_00390; purine-nucleoside phosphorylase: deoD.
* Guanine => GMP. GMP + Diphosphate <=> Guanine + 5-Phospho-alpha-D-ribose 1-diphosphate (R01229, EC 2.4.2.22, 2.4.2.8). Catalysed by hypoxanthine phosphoribosyltransferase: hpt; xanthine phosphoribosyltransferase: MUN87_06140.
* dGMP <=> dGDP. ATP + dGMP <=> ADP + dGDP (R02090, EC 2.7.4.8). Catalysed by guanylate kinase: gmk.
* Cytosine => Uracil. Cytosine + H2O <=> Uracil + Ammonia (R00974, EC 3.5.4.1). Catalysed by cytosine/creatinine deaminase: MUN87_07910, codA (MUN87_08110), MUN87_11355, MUN87_11360.
* Uracil => UMP. UMP + Diphosphate <=> Uracil + 5-Phospho-alpha-D-ribose 1-diphosphate (R00966, EC 2.4.2.9). Catalysed by uracil phosphoribosyltransferase: upp (MUN87_09450); pyrimidine operon attenuation protein / uracil phosphoribosyltransferase: pyrR (MUN87_00960).
* UMP => Uridine. UMP + H2O <=> Uridine + Orthophosphate (R00963, EC 3.1.3.5). Catalysed by 5'-nucleotidase / UDP-sugar diphosphatase: MUN87_19415.
* Uridine => UMP. ATP + Uridine <=> ADP + UMP (R00964, EC 2.7.1.48). Catalysed by uridine kinase: udk (MUN87_04155).
* Uridine => UMP. GTP + Uridine <=> GDP + UMP (R00968, EC 2.7.1.48). Catalysed by uridine kinase: udk.
* Uridine <=> Uracil. Uridine + Orthophosphate <=> Uracil + alpha-D-Ribose 1-phosphate (R01876, EC 2.4.2.2). Catalysed by pyrimidine-nucleoside phosphorylase: MUN87_00375, MUN87_03220.
* CMP => Cytidine. CMP + H2O <=> Cytidine + Orthophosphate (R00511, EC 3.1.3.5). Catalysed by 5'-nucleotidase / UDP-sugar diphosphatase: MUN87_19415.
* Cytidine => CMP. ATP + Cytidine <=> ADP + CMP (R00513, EC 2.7.1.48). Catalysed by uridine kinase: udk.
* CMP <=> CDP. ATP + CMP <=> ADP + CDP (R00512, EC 2.7.4.25). Catalysed by CMP/dCMP kinase: cmk (MUN87_03020).
* Cytidine => CMP. GTP + Cytidine <=> GDP + CMP (R00517, EC 2.7.1.48). Catalysed by uridine kinase: udk.
* Cytidine => Uridine. Cytidine + H2O <=> Uridine + Ammonia (R01878, EC 3.5.4.5). Catalysed by cytidine deaminase: MUN87_00395.
* Cytidine <=> Cytosine. Cytidine + Orthophosphate <=> Cytosine + alpha-D-Ribose 1-phosphate (R02296, EC 2.4.2.2). Catalysed by pyrimidine-nucleoside phosphorylase: MUN87_00375, MUN87_03220.
* dCMP => dUMP. dCMP + H2O <=> dUMP + Ammonia (R01663, EC 3.5.4.12). Catalysed by dCMP deaminase: MUN87_03970.
* dUMP => dUDP. ATP + dUMP <=> ADP + dUDP (R02098, EC 2.7.4.9). Catalysed by dTMP kinase: tmk.
* dUMP => Deoxyuridine. dUMP + H2O <=> Deoxyuridine + Orthophosphate (R02102, EC 3.1.3.5). Catalysed by 5'-nucleotidase / UDP-sugar diphosphatase: MUN87_19415.
* Deoxyuridine => dUMP. ATP + Deoxyuridine <=> ADP + dUMP (R02099, EC 2.7.1.21). Catalysed by thymidine kinase: MUN87_09515.
* dCMP => Deoxycytidine. dCMP + H2O <=> Deoxycytidine + Orthophosphate (R01664, EC 3.1.3.5). Catalysed by 5'-nucleotidase / UDP-sugar diphosphatase: MUN87_19415.
* dCMP <=> dCDP. ATP + dCMP <=> ADP + dCDP (R01665, EC 2.7.4.25). Catalysed by CMP/dCMP kinase: cmk.
* Deoxycytidine => Deoxyuridine. Deoxycytidine + H2O <=> Deoxyuridine + Ammonia (R02485, EC 3.5.4.5). Catalysed by cytidine deaminase: MUN87_00395.
* dCTP => dUTP. dCTP + H2O <=> dUTP + Ammonia (R02325, EC 3.5.4.13). Catalysed by dCTP deaminase: dcd (MUN87_18740).
* dTMP => Thymidine. dTMP + H2O <=> Thymidine + Orthophosphate (R01569, EC 3.1.3.5). Catalysed by 5'-nucleotidase / UDP-sugar diphosphatase: MUN87_19415.
* Thymidine => dTMP. ATP + Thymidine <=> ADP + dTMP (R01567, EC 2.7.1.21). Catalysed by thymidine kinase: MUN87_09515.
* Thymidine <=> Thymine. Thymidine + Orthophosphate <=> Thymine + 2-Deoxy-D-ribose 1-phosphate (R01570, EC 2.4.2.2). Catalysed by pyrimidine-nucleoside phosphorylase: MUN87_00375, MUN87_03220.
* dTTP => dTMP. dTTP + H2O <=> dTMP + Diphosphate (R11323, EC 3.6.1.-). Catalysed by nucleoside triphosphate pyrophosphatase: MUN87_20040.
* Adenosine <=> Adenine. Adenosine + Orthophosphate <=> Adenine + alpha-D-Ribose 1-phosphate (R01561, EC 2.4.2.1). Catalysed by purine-nucleoside phosphorylase: MUN87_00390; purine-nucleoside phosphorylase: deoD; purine-nucleoside/S-methyl-5'-thioadenosine phosphorylase / adenosine deaminase: pgeF.
* Xanthine => Xanthosine 5'-phosphate. Xanthosine 5'-phosphate + Diphosphate <=> Xanthine + 5-Phospho-alpha-D-ribose 1-diphosphate (R02142, EC 2.4.2.22, 2.4.2.8). Catalysed by hypoxanthine phosphoribosyltransferase: hpt; xanthine phosphoribosyltransferase: MUN87_06140.
* Xanthosine 5'-phosphate => Xanthosine. Xanthosine 5'-phosphate + H2O <=> Xanthosine + Orthophosphate (R02719, EC 3.1.3.5). Catalysed by 5'-nucleotidase / UDP-sugar diphosphatase: MUN87_19415.
* Xanthosine <=> Xanthine. Xanthosine + Orthophosphate <=> Xanthine + alpha-D-Ribose 1-phosphate (R02297, EC 2.4.2.1). Catalysed by purine-nucleoside phosphorylase: MUN87_00390; purine-nucleoside phosphorylase: deoD.
* UTP => UMP. UTP + H2O <=> UMP + Diphosphate (R00662, EC 3.6.1.-). Catalysed by nucleoside triphosphate pyrophosphatase: MUN87_20040.
* CTP => CMP. CTP + H2O <=> CMP + Diphosphate (R00515, EC 3.6.1.-). Catalysed by nucleoside triphosphate pyrophosphatase: MUN87_20040.
* XTP => Xanthosine 5'-phosphate. XTP + H2O <=> Xanthosine 5'-phosphate + Diphosphate (R02720, EC 3.6.1.66). Catalysed by XTP/dITP diphosphohydrolase: MUN87_04780.
* dIDP <=> dITP. ATP + dIDP <=> ADP + dITP (R03530, EC 2.7.4.6). Catalysed by nucleoside-diphosphate kinase: ndk.
* dITP => 2'-Deoxyinosine 5'-phosphate. dITP + H2O <=> 2'-Deoxyinosine 5'-phosphate + Diphosphate (R03531, EC 3.6.1.66). Catalysed by XTP/dITP diphosphohydrolase: MUN87_04780.
* 2'-Deoxyinosine 5'-phosphate => Deoxyinosine. 2'-Deoxyinosine 5'-phosphate + H2O <=> Deoxyinosine + Orthophosphate (R12958, EC 3.1.3.5). Catalysed by 5'-nucleotidase / UDP-sugar diphosphatase: MUN87_19415.
* Deoxyinosine <=> Hypoxanthine. Deoxyinosine + Orthophosphate <=> Hypoxanthine + 2-Deoxy-D-ribose 1-phosphate (R02748, EC 2.4.2.1). Catalysed by purine-nucleoside phosphorylase: MUN87_00390; purine-nucleoside phosphorylase: deoD.
* XTP => XDP. XTP + H2O <=> XDP + Orthophosphate (R12589, EC 3.6.1.73). Catalysed by inosine/xanthosine triphosphatase: MUN87_05430.
* ITP => IDP. ITP + H2O <=> IDP + Orthophosphate (R00719, EC 3.6.1.73). Catalysed by inosine/xanthosine triphosphatase: MUN87_05430.
* IDP <=> ITP. ATP + IDP <=> ADP + ITP (R00722, EC 2.7.4.6). Catalysed by nucleoside-diphosphate kinase: ndk.
* dAMP <=> dADP. ATP + dAMP <=> ADP + dADP (R01547, EC 2.7.4.3). Catalysed by adenylate kinase: MUN87_14460.
* dAMP => Deoxyadenosine. dAMP + H2O <=> Deoxyadenosine + Orthophosphate (R02088, EC 3.1.3.5). Catalysed by 5'-nucleotidase / UDP-sugar diphosphatase: MUN87_19415.
* Deoxyadenosine <=> Adenine. Deoxyadenosine + Orthophosphate <=> Adenine + 2-Deoxy-D-ribose 1-phosphate (R02557, EC 2.4.2.1). Catalysed by purine-nucleoside phosphorylase: MUN87_00390; purine-nucleoside phosphorylase: deoD.

The pathway described above: Nucleotide metabolism - Gracilibacillus salinarum
KEGG pathway gsm01232
Class: Pathway map

Modules complete in this genome:
* Adenine ribonucleotide biosynthesis, IMP => ADP,ATP (M00049)
* Guanine ribonucleotide biosynthesis, IMP => GDP,GTP (M00050)
* Pyrimidine ribonucleotide biosynthesis, UMP => UDP/UTP,CDP/CTP (M00052)
* Deoxyribonucleotide biosynthesis, ADP/GDP/CDP/UDP => dATP/dGTP/dCTP/dUTP (M00053)
